One subsystem of AGORA 1.03 Streptococcus sanguinis SK36, a genome-scale metabolic model of Streptococcus sanguinis SK36: 7 reactions and 7 genes.

- L-arabinitol + NADP+ <=> L-arabinose + H+ + NADPH in the cytosol. L-arabinitol:NADP oxidoreductase, encoded by g.1182.peg.289.
- L-arabinose <=> L-Ribulose in the cytosol. L-arabinose isomerase (EC 5.3.1.4, 5.3.1.5), encoded by g.1182.peg.1597.
- D-ribose <=> D-ribulose in the cytosol. D ribose aldose ketose isomerase, encoded by g.1182.peg.1226.
- ATP + D-ribulose 5-phosphate(2-) <=> ADP + H+ + D-Ribulose 1,5-bisphosphate in the cytosol. ATP:D-ribulose-5-phosphate 1-phosphotransferase, encoded by g.1182.peg.1627.
- L-Ribulose 5-phosphate <=> L-Xylulose 5-phosphate in the cytosol. L-ribulose-5-phosphate 3-epimerase, encoded by 388919.8.peg.1882.
- L-Ribulose 5-phosphate <=> D-xylulose 5-phosphate(2-) in the cytosol. L-ribulose-phosphate 4-epimerase (EC 5.1.3.4), encoded by g.1182.peg.1229.
- aldehydo-D-xylose <=> D-xylulose in the cytosol. xylose isomerase (EC 5.3.1.5), encoded by g.1182.peg.1415.

Genes: g.1182.peg.289, g.1182.peg.1597, g.1182.peg.1226, g.1182.peg.1627, 388919.8.peg.1882, g.1182.peg.1229, g.1182.peg.1415

Subsystem: Pentose and glucuronate interconversions